Organism: Homo sapiens
Category: Metabolic

Description
A triglyceride (TG, triacylglycerol, TAG, or triacylglyceride) is an ester derived from glycerol and three fatty acids. Triglycerides are the main constituents of body fat in humans and other animals, as well as vegetable fat. They are also present in the blood to enable the bidirectional transference of adipose fat and blood glucose from the liver, and are a major component of human skin oils. (Wikipedia) De novo biosynthesis of triglycerides is also known as the phosphatidic acid pathway, and it is mainly associated with the liver and adipose tissue. All membrane-localized enzymes are coloured dark green in the image. First, dihydroxyacetone phosphate (or glycerone phosphate) from glycolysis is used by the cytosolic enzyme glycerol-3-phosphate dehydrogenase [NAD(+)] to synthesize sn-glycerol 3-phosphate. Second, the mitochondrial outer membrane enzyme glycerol-3-phosphate acyltransferase esterifies an acyl-group to the sn-1 position of sn-glycerol 3-phosphate to form 1-acyl-sn-glycerol 3-phosphate (lysophosphatidic acid or LPA). The next three steps are localized to the endoplasmic reticulum membrane. The enzyme 1-acyl-sn-glycerol-3-phosphate acyltransferase converts LPA into phosphatidic acid (1,2-diacyl-sn-glycerol 3-phosphate) by esterifying an acyl-group to the sn-2 position of the glycerol backbone. Next, magnesium-dependent phosphatidate phosphatase catalyzes the conversion of phosphatidic acid into diacylglycerol. Last, the enzyme diacylglycerol O-acyltransferase synthesizes triacylglycerol from diacylglycerol and a fatty acyl-CoA.

Reactions
1. NADH + Dihydroxyacetone phosphate + Hydrogen Ion => NAD + Glycerol 3-phosphate; catalysed by Glycerol-3-phosphate dehydrogenase [NAD(+)], cytoplasmic (GPD1)
2. Docosanoyl-CoA + Glycerol 3-phosphate => Coenzyme A + LPA(22:0/0:0); catalysed by Glycerol-3-phosphate acyltransferase 1, mitochondrial (GPAM)
3. Heneicosanoyl-CoA + LPA(22:0/0:0) => Coenzyme A + PA(22:0/21:0); catalysed by 1-acyl-sn-glycerol-3-phosphate acyltransferase alpha (AGPAT1)
4. PA(22:0/21:0) + Water => DG(22:0/21:0/0:0) + Phosphate; catalysed by Phosphatidate phosphatase LPIN1 (LPIN1)
5. DG(22:0/21:0/0:0) + Isotetradecanoyl-CoA => Coenzyme A + TG(22:0/21:0/i-14:0); catalysed by Diacylglycerol O-acyltransferase 1 (DGAT1)

Linked pathways
Glycolysis via Dihydroxyacetone phosphate

Proteins
Glycerol-3-phosphate acyltransferase 1, mitochondrial (GPAM, Q9HCL2); Glycerol-3-phosphate dehydrogenase [NAD(+)], cytoplasmic (GPD1, P21695); 1-acyl-sn-glycerol-3-phosphate acyltransferase alpha (AGPAT1, Q99943); Diacylglycerol O-acyltransferase 1 (DGAT1, O75907); Phosphatidate phosphatase LPIN1 (LPIN1, Q14693)

Metabolites
Coenzyme A; DG(22:0/21:0/0:0); Dihydroxyacetone phosphate; Docosanoyl-CoA; Glycerol 3-phosphate; Heneicosanoyl-CoA; Hydrogen Ion; Isotetradecanoyl-CoA; LPA(22:0/0:0); NAD; NADH; PA(22:0/21:0); Phosphate; TG(22:0/21:0/i-14:0); Water

References
PMID 18238778, PMID 21873652, PMID 16214399, PMID 8944226, PMID 24549054, PMID 7772607, PMID 14702039, PMID 17974005

Pathway: De Novo Triacylglycerol Biosynthesis TG(22:0/21:0/i-14:0) (SMP0036272, PW037174)